KBase model GCF_000019165.1: Glycolysis / Gluconeogenesis
Organism: Heliomicrobium modesticaldum Ice1
16 reactions and 25 genes.
The model file names no subsystems; reactions are grouped by the subsystem or pathway that their identifiers have in BiGG, VMH, KEGG or MetaCyc, so a group may be only a fragment of its pathway.

- ATP + Oxaloacetate -> ADP + CO2 + Phosphoenolpyruvate in the cytosol. ATP:oxaloacetate carboxy-lyase (transphosphorylating;phosphoenolpyruvate-forming) (EC 4.1.1.49), encoded by HM1_RS12605.
- ATP + Pyruvate <-> ADP + Phosphoenolpyruvate + H+ in the cytosol. ATP:pyruvate 2-O-phosphotransferase (EC 2.7.1.40), encoded by HM1_RS07255 and HM1_RS00340.
- 2-Phospho-D-glycerate <-> H2O + Phosphoenolpyruvate in the cytosol. 2-phospho-D-glycerate hydro-lyase (phosphoenolpyruvate-forming) (EC 4.2.1.11), encoded by HM1_RS07275 and HM1_RS02985.
- NAD + Phosphate + Glyceraldehyde3-phosphate <-> NADH + H+ + 1,3-Bisphospho-D-glycerate in the cytosol. D-Glyceraldehyde-3-phosphate:NAD+ oxidoreductase(phosphorylating) (EC 1.2.1.12, 1.2.1.59), encoded by HM1_RS11865 and HM1_RS03010 and HM1_RS07260.
- ATP + 3-Phosphoglycerate <-> ADP + 1,3-Bisphospho-D-glycerate in the cytosol. ATP:3-phospho-D-glycerate 1-phosphotransferase (EC 2.7.2.3), encoded by HM1_RS03005 and HM1_RS07265.
- NAD + L-Lactate <-> NADH + Pyruvate + H+ in the cytosol. (S)-Lactate:NAD+ oxidoreductase (EC 1.1.1.27), encoded by HM1_RS12530.
- Pyruvate + TPP + H+ -> CO2 + 2-Hydroxyethyl-ThPP in the cytosol. pyruvate:thiamin diphosphate acetaldehydetransferase (decarboxylating) (EC 1.2.4.1, 2.2.1.6, 4.1.1.1), encoded by HM1_RS06875 and HM1_RS06885 and HM1_RS08905 and HM1_RS08910.
- Glyceraldehyde3-phosphate <-> Glycerone-phosphate in the cytosol. D-glyceraldehyde-3-phosphate aldose-ketose-isomerase (EC 5.3.1.1), encoded by HM1_RS07270 and HM1_RS03000.
- ADPglucose + glycogen(n-1) <-> ADP + Glycogen in the cytosol. glycogen synthase (ADPGlc) (EC 2.4.1.21), encoded by HM1_RS00485.
- 2-Phospho-D-glycerate <-> 3-Phosphoglycerate in the cytosol. 2-Phospho-D-glycerate 2,3-phosphomutase (EC 5.4.2.1, 5.4.2.11, 5.4.2.12), encoded by HM1_RS11015 or HM1_RS02990.
- NAD + Ethanol <-> NADH + H+ + Acetaldehyde in the cytosol. Ethanol:NAD+ oxidoreductase (EC 1.1.1.1, 1.1.1.71), encoded by HM1_RS11990.
- H2O + NAD + Acetaldehyde -> NADH + Acetate + 2 H+ in the cytosol. Acetaldehyde:NAD+ oxidoreductase (EC 1.2.1.3, 1.2.1.5), encoded by HM1_RS07285.
- ATP + CoA + Acetate <-> PPi + AMP + Acetyl-CoA + H+ in the cytosol. Acetate:CoA ligase (AMP-forming) (EC 6.2.1.1), encoded by HM1_RS04650 and HM1_RS04885.
- D-glucose-6-phosphate <-> beta-D-Glucose 6-phosphate in the cytosol. alpha-D-Glucose 6-phosphate ketol-isomerase (EC 5.1.3.15, 5.3.1.9), encoded by HM1_RS03060.
- beta-D-Glucose 6-phosphate <-> D-fructose-6-phosphate in the cytosol. beta-D-Glucose 6-phosphate ketol-isomerase (EC 5.3.1.9), encoded by HM1_RS03060.
- D-glucose-6-phosphate -> Glucose-1-phosphate in the cytosol. alpha-D-Glucose 1-phosphate 1,6-phosphomutase (EC 5.4.2.2, 5.4.2.5), no gene assigned.

Genes: HM1_RS12605, HM1_RS07255, HM1_RS00340, HM1_RS11865, HM1_RS03010, HM1_RS07260, HM1_RS07285, HM1_RS03060, HM1_RS12530, HM1_RS07270, HM1_RS03000, HM1_RS00485, HM1_RS03005, HM1_RS07265, HM1_RS11015, HM1_RS02990, HM1_RS11990, HM1_RS06875, HM1_RS06885, HM1_RS08905, HM1_RS08910, HM1_RS07275, HM1_RS02985, HM1_RS04650, HM1_RS04885